# Metabolic pathways - Pandoraea commovens (part 7 of 8)
KEGG pathway pcom01100
Organism: Pandoraea commovens (Prokaryotes > Bacteria > Betaproteobacteria > Pandoraea)
Genes are placed on KEGG's reference pathway by orthology. The organism may not use every step.

Further reactions:
* D-Lysine <=> 6-Amino-2-oxohexanoate. D-Lysine + 2-Oxo acid <=> 6-Amino-2-oxohexanoate + D-Amino acid (R02851, EC 2.6.1.21). Catalysed by D-alanine transaminase: NTU39_02710.
* L-Pipecolate <=> Delta1-Piperideine-2-carboxylate. L-Pipecolate + NAD+ <=> Delta1-Piperideine-2-carboxylate + NADH + H+ (R02201, EC 1.5.1.1). Catalysed by 1-piperideine-2-carboxylate/1-pyrroline-2-carboxylate reductase [NAD(P)H]: NTU39_26725.
* L-Serine <=> D-Serine (R00589, EC 5.1.1.10). Catalysed by amino-acid racemase: NTU39_07920.
* D-Serine <=> Pyruvate. D-Serine <=> Pyruvate + Ammonia (R00221, EC 4.3.1.18). Catalysed by D-serine dehydratase: NTU39_04600.
* L-Serine <=> Dehydroalanine. L-Serine <=> Dehydroalanine + H2O (R00590, EC 4.3.1.17). Catalysed by L-serine dehydratase: NTU39_25965.
* L-Serine <=> 5,10-Methylenetetrahydromethanopterin. L-Serine + 5,6,7,8-Tetrahydromethanopterin <=> 5,10-Methylenetetrahydromethanopterin + Glycine + H2O (R09099, EC 2.1.2.1). Catalysed by glycine hydroxymethyltransferase: NTU39_18860.
* D-Glycerate <=> 2-Hydroxy-3-oxopropanoate. D-Glycerate + NAD+ <=> 2-Hydroxy-3-oxopropanoate + NADH + H+ (R01745, EC 1.1.1.60). Catalysed by 2-hydroxy-3-oxopropionate reductase: glxR (NTU39_11780).
* D-Glycerate <=> 2-Hydroxy-3-oxopropanoate. D-Glycerate + NADP+ <=> 2-Hydroxy-3-oxopropanoate + NADPH + H+ (R01747, EC 1.1.1.60). Catalysed by 2-hydroxy-3-oxopropionate reductase: glxR.
* Chitin <=> N-Acetyl-D-glucosamine. Chitin + H2O <=> N-Acetyl-D-glucosamine + Chitin (R01206, EC 3.2.1.14). Catalysed by chitinase: NTU39_11305.
* N-Acetyl-D-glucosamine <=> N-Acetyl-alpha-D-glucosamine 1-phosphate. N-Acetyl-D-glucosamine + ATP <=> N-Acetyl-alpha-D-glucosamine 1-phosphate + ADP (R08968, EC 2.7.1.162, 2.7.1.-). Catalysed by N-acetylmuramate 1-kinase: NTU39_23435.
* Chitosan <=> D-Glucosaminide. Chitosan + H2O <=> D-Glucosaminide + Chitosan (R02833, EC 3.2.1.132). Catalysed by chitosanase: NTU39_09075.
* Chitin <=> Chitobiose. Chitin + H2O <=> Chitobiose + Chitin (R02334, EC 3.2.1.14). Catalysed by chitinase: NTU39_11305.
* Chitobiose <=> N-Acetyl-D-glucosamine. Chitobiose + H2O <=> 2 N-Acetyl-D-glucosamine (R00022, EC 3.2.1.52). Catalysed by beta-N-acetylhexosaminidase: nagZ (NTU39_22260).
* Uroporphyrinogen I <=> Coproporphyrinogen I. Uroporphyrinogen I <=> Coproporphyrinogen I + 4 CO2 (R04972, EC 4.1.1.37). Catalysed by uroporphyrinogen decarboxylase: hemE.
* Heme <=> Heme O. Heme + H2O + trans,trans-Farnesyl diphosphate <=> Heme O + Diphosphate (R07411, EC 2.5.1.141). Catalysed by heme o synthase: cyoE (NTU39_03110).
* Heme O <=> Heme A. Heme O + H2O + 2 Acceptor <=> Heme A + 2 Reduced acceptor (R07412, EC 1.17.99.9). Catalysed by heme a synthase: NTU39_03105.
* L-Proline <=> 1-Pyrroline-2-carboxylate. L-Proline + NAD+ <=> 1-Pyrroline-2-carboxylate + NADH + H+ (R01246, EC 1.5.1.1). Catalysed by 1-piperideine-2-carboxylate/1-pyrroline-2-carboxylate reductase [NAD(P)H]: NTU39_26725.
* L-Proline <=> 1-Pyrroline-2-carboxylate. L-Proline + NADP+ <=> 1-Pyrroline-2-carboxylate + NADPH + H+ (R01249, EC 1.5.1.1). Catalysed by 1-piperideine-2-carboxylate/1-pyrroline-2-carboxylate reductase [NAD(P)H]: NTU39_26725.
* Hydroxyproline <=> L-1-Pyrroline-3-hydroxy-5-carboxylate. Hydroxyproline + NAD+ <=> L-1-Pyrroline-3-hydroxy-5-carboxylate + NADH + H+ (R03291, EC 1.5.1.2). Catalysed by pyrroline-5-carboxylate reductase: proC.
* Hydroxyproline <=> L-1-Pyrroline-3-hydroxy-5-carboxylate. Hydroxyproline + NADP+ <=> L-1-Pyrroline-3-hydroxy-5-carboxylate + NADPH + H+ (R03293, EC 1.5.1.2). Catalysed by pyrroline-5-carboxylate reductase: proC.
* alpha-D-Ribose 1-phosphate <=> D-Ribose 5-phosphate (R01057, EC 5.4.2.2). Catalysed by phosphoglucomutase: pgm; phosphomannomutase / phosphoglucomutase: NTU39_22990.
* UMP <=> UTP. UTP + H2O <=> UMP + Diphosphate (R00662, EC 3.6.1.-). Catalysed by nucleoside triphosphate pyrophosphatase: NTU39_20575.
* UMP <=> Uridine. UMP + H2O <=> Uridine + Orthophosphate (R00963, EC 3.1.3.5). Catalysed by 5'-nucleotidase: NTU39_04635; 5'/3'-nucleotidase: surE.
* UMP <=> Uracil. UMP + Diphosphate <=> Uracil + 5-Phospho-alpha-D-ribose 1-diphosphate (R00966, EC 2.4.2.9). Catalysed by uracil phosphoribosyltransferase: upp (NTU39_20500).
* Riboflavin <=> FMN. FMN + H2O <=> Riboflavin + Orthophosphate (R00548, EC 3.1.3.2). Catalysed by 4-phytase / acid phosphatase: NTU39_04140.
* Thiamin diphosphate <=> Thiamin monophosphate. Thiamin diphosphate + H2O <=> Thiamin monophosphate + Orthophosphate (R00615, EC 3.6.1.-). Catalysed by ribosome biogenesis GTPase / thiamine phosphate phosphatase: rsgA.
* Thiamin diphosphate <=> Thiamin triphosphate. Thiamin diphosphate + ADP <=> Thiamin triphosphate + AMP (R11319, EC 2.7.4.3). Catalysed by adenylate kinase: adk.
* 1-Phosphatidyl-D-myo-inositol <=> Inositol 1-phosphate. 1-Phosphatidyl-D-myo-inositol + H2O <=> Inositol 1-phosphate + 1,2-Diacyl-sn-glycerol (R03332, EC 4.6.1.13). Catalysed by 1-phosphatidylinositol phosphodiesterase: NTU39_09310.
* Inositol 1-phosphate <=> myo-Inositol. Inositol 1-phosphate + H2O <=> myo-Inositol + Orthophosphate (R01185, EC 3.1.3.25). Catalysed by myo-inositol-1(or 4)-monophosphatase: NTU39_09315, NTU39_10710, NTU39_13910.
* Menaquinone <=> Menaquinol. Menaquinone + H+ + NADH <=> Menaquinol + NAD+ (R02964, EC 1.6.5.2). Catalysed by NAD(P)H dehydrogenase (quinone): NTU39_22815; NAD(P)H dehydrogenase (quinone): wrbA (NTU39_16430), NTU39_19215, wrbA (NTU39_20670).
* 4-Hydroxybenzoate <=> 4-Hydroxybenzaldehyde. 4-Hydroxybenzaldehyde + NAD+ + H2O <=> 4-Hydroxybenzoate + NADH + H+ (R01293, EC 1.2.1.28). Catalysed by benzaldehyde dehydrogenase (NAD): NTU39_01570.
* 4-Hydroxybenzoate <=> 3,4-Dihydroxybenzoate. 4-Hydroxybenzoate + Oxygen + NADPH + H+ <=> 3,4-Dihydroxybenzoate + NADP+ + H2O (R01298, EC 1.14.13.2). Catalysed by p-hydroxybenzoate 3-monooxygenase: pobA (NTU39_06335).
* 2-Polyprenyl-6-methoxyphenol <=> 2-Polyprenyl-6-methoxy-1,4-benzoquinone. 2-Polyprenyl-6-methoxyphenol + Oxygen <=> 2-Polyprenyl-6-methoxy-1,4-benzoquinone + H2O (R08773, EC 1.14.13.-). Catalysed by 2-octaprenyl-6-methoxyphenol hydroxylase: NTU39_23450.
* 2-Polyprenyl-6-methoxy-1,4-benzoquinone <=> 2-Polyprenyl-3-methyl-6-methoxy-1,4-benzoquinone. 2-Polyprenyl-6-methoxy-1,4-benzoquinone + S-Adenosyl-L-methionine <=> 2-Polyprenyl-3-methyl-6-methoxy-1,4-benzoquinone + S-Adenosyl-L-homocysteine (R08774). Catalysed by demethylmenaquinone methyltransferase / 2-methoxy-6-polyprenyl-1,4-benzoquinol methylase: ubiE.
* 2-Polyprenyl-3-methyl-6-methoxy-1,4-benzoquinone <=> 2-Polyprenyl-3-methyl-5-hydroxy-6-methoxy-1,4-benzoquinone. 2-Polyprenyl-3-methyl-6-methoxy-1,4-benzoquinone + Reduced acceptor + Oxygen <=> 2-Polyprenyl-3-methyl-5-hydroxy-6-methoxy-1,4-benzoquinone + Acceptor + H2O (R08775, EC 1.14.13.-). Catalysed by 3-demethoxyubiquinol 3-hydroxylase: coq7.
* Links Ubiquinol and Ubiquinone. 2 Ubiquinol + Oxygen + 4 H+ <=> 2 Ubiquinone + 2 H2O + 4 H+ (R11325, EC 7.1.1.7). Catalysed by cytochrome bd ubiquinol oxidase subunit I: NTU39_03130, NTU39_08185, NTU39_17220; cytochrome bd ubiquinol oxidase subunit II: cydB (NTU39_03125), cydB (NTU39_08190), cydB (NTU39_17225).
* Links Ubiquinol and Ubiquinone. 2 Ubiquinol + Oxygen + 8 H+ <=> 2 Ubiquinone + 2 H2O + 8 H+ (R11335, EC 7.1.1.3). Catalysed by cytochrome o ubiquinol oxidase subunit II: cyoA (NTU39_06175), cyoA (NTU39_08245), cyoA (NTU39_18990); cytochrome o ubiquinol oxidase subunit I: cyoB (NTU39_06170), cyoB (NTU39_08250), cyoB (NTU39_18985).
* meso-2,6-Diaminoheptanedioate <=> UDP-N-acetylmuramoyl-L-alanyl-gamma-D-glutamyl-meso-2,6-diaminopimelate. ATP + UDP-N-acetylmuramoyl-L-alanyl-D-glutamate + meso-2,6-Diaminoheptanedioate <=> ADP + Orthophosphate + UDP-N-acetylmuramoyl-L-alanyl-gamma-D-glutamyl-meso-2,6-diaminopimelate (R02788, EC 6.3.2.13). Catalysed by UDP-N-acetylmuramoyl-L-alanyl-D-glutamate--2,6-diaminopimelate ligase: NTU39_23940.
* UDP-N-acetylmuramoyl-L-alanyl-gamma-D-glutamyl-meso-2,6-diaminopimelate <=> UDP-N-acetylmuramoyl-L-alanyl-D-glutamyl-6-carboxy-L-lysyl-D-alanyl-D-alanine. ATP + UDP-N-acetylmuramoyl-L-alanyl-gamma-D-glutamyl-meso-2,6-diaminopimelate + D-Alanyl-D-alanine <=> ADP + Orthophosphate + UDP-N-acetylmuramoyl-L-alanyl-D-glutamyl-6-carboxy-L-lysyl-D-alanyl-D-alanine (R04617, EC 6.3.2.10). Catalysed by UDP-N-acetylmuramoyl-tripeptide--D-alanyl-D-alanine ligase: murF (NTU39_23935).
* UDP-N-acetylmuramoyl-L-alanyl-D-glutamyl-6-carboxy-L-lysyl-D-alanyl-D-alanine <=> Undecaprenyl-diphospho-N-acetylmuramoyl-L-alanyl-D-glutamyl-meso-2,6-diaminopimeloyl-D-alanyl-D-alanine. UDP-N-acetylmuramoyl-L-alanyl-D-glutamyl-6-carboxy-L-lysyl-D-alanyl-D-alanine + di-trans,poly-cis-Undecaprenyl phosphate <=> UMP + Undecaprenyl-diphospho-N-acetylmuramoyl-L-alanyl-D-glutamyl-meso-2,6-diaminopimeloyl-D-alanyl-D-alanine (R05630, EC 2.7.8.13). Catalysed by phospho-N-acetylmuramoyl-pentapeptide-transferase: mraY (NTU39_23930).
* Undecaprenyl-diphospho-N-acetylmuramoyl-L-alanyl-D-glutamyl-meso-2,6-diaminopimeloyl-D-alanyl-D-alanine <=> Undecaprenyl-diphospho-N-acetylmuramoyl-(N-acetylglucosamine)-L-alanyl-D-glutamyl-meso-2,6-diaminopimeloyl-D-alanyl-D-alanine. Undecaprenyl-diphospho-N-acetylmuramoyl-L-alanyl-D-glutamyl-meso-2,6-diaminopimeloyl-D-alanyl-D-alanine + UDP-N-acetyl-alpha-D-glucosamine <=> Undecaprenyl-diphospho-N-acetylmuramoyl-(N-acetylglucosamine)-L-alanyl-D-glutamyl-meso-2,6-diaminopimeloyl-D-alanyl-D-alanine + UDP (R05032, EC 2.4.1.227). Catalysed by UDP-N-acetylglucosamine--N-acetylmuramyl-(pentapeptide) pyrophosphoryl-undecaprenol N-acetylglucosamine transferase: murG (NTU39_23915).
* alpha,alpha-Trehalose <=> D-Glucose. alpha,alpha-Trehalose + H2O <=> 2 D-Glucose (R00010, EC 3.2.1.28). Catalysed by alpha,alpha-trehalase: treF (NTU39_18125).
* UDP-glucose <=> alpha,alpha'-Trehalose 6-phosphate. UDP-glucose + alpha-D-Glucose 6-phosphate <=> UDP + alpha,alpha'-Trehalose 6-phosphate (R02737, EC 2.4.1.15). Catalysed by trehalose 6-phosphate synthase: otsA (NTU39_15290).
* alpha,alpha'-Trehalose 6-phosphate <=> alpha,alpha-Trehalose. alpha,alpha'-Trehalose 6-phosphate + H2O <=> alpha,alpha-Trehalose + Orthophosphate (R02778, EC 3.1.3.12). Catalysed by trehalose 6-phosphate phosphatase: otsB (NTU39_15285).
* UDP-glucose <=> Cellulose. UDP-glucose + Cellulose <=> UDP + Cellulose (R02889, EC 2.4.1.12). Catalysed by cellulose synthase (UDP-forming): bcsA (NTU39_15030).
* Cellobiose <=> D-Glucose. Cellobiose + H2O <=> 2 D-Glucose (R00306, EC 3.2.1.21). Catalysed by beta-glucosidase: bglX.
* Cellodextrin <=> Cellobiose. Cellodextrin + (n-2) H2O <=> (n-2) D-Glucose + Cellobiose (R02887, EC 3.2.1.21). Catalysed by beta-glucosidase: bglX.
* beta-D-Glucoside <=> D-Glucose. beta-D-Glucoside + H2O <=> D-Glucose + ROH (R03527, EC 3.2.1.21). Catalysed by beta-glucosidase: bglX.
* D-Glucuronolactone <=> D-Glucarate. D-Glucuronolactone + NAD+ + 2 H2O <=> D-Glucarate + NADH + H+ (R02957, EC 1.2.1.3). Catalysed by aldehyde dehydrogenase (NAD+): NTU39_05995, NTU39_07560, NTU39_12445, NTU39_18820.
* D-Glucarate <=> 5-Dehydro-4-deoxy-D-glucarate. D-Glucarate <=> 5-Dehydro-4-deoxy-D-glucarate + H2O (R02752, EC 4.2.1.40). Catalysed by glucarate dehydratase: gudD (NTU39_16480), NTU39_22145.
* 5-Dehydro-4-deoxy-D-glucarate <=> 2,5-Dioxopentanoate. 5-Dehydro-4-deoxy-D-glucarate <=> 2,5-Dioxopentanoate + H2O + CO2 (R02279, EC 4.2.1.41). Catalysed by 5-dehydro-4-deoxyglucarate dehydratase: kdgD (NTU39_22095).
* 2,5-Dioxopentanoate <=> 2-Oxoglutarate. 2,5-Dioxopentanoate + NAD+ + H2O <=> 2-Oxoglutarate + NADH + H+ (R11768, EC 1.2.1.-). Catalysed by alpha-ketoglutaric semialdehyde dehydrogenase: NTU39_17940.
* D-Glucarate <=> 2-Dehydro-3-deoxy-D-glucarate. D-Glucarate <=> 2-Dehydro-3-deoxy-D-glucarate + H2O (R08056, EC 4.2.1.40). Catalysed by glucarate dehydratase: gudD, NTU39_22145.
* Indole-3-acetaldehyde <=> Indole-3-acetate. Indole-3-acetaldehyde + NAD+ + H2O <=> Indole-3-acetate + NADH + H+ (R02678, EC 1.2.1.3). Catalysed by aldehyde dehydrogenase (NAD+): NTU39_05995, NTU39_07560, NTU39_12445, NTU39_18820.
* (Indol-3-yl)acetamide <=> Indole-3-acetate. (Indol-3-yl)acetamide + H2O <=> Indole-3-acetate + Ammonia (R03096, EC 3.5.1.4). Catalysed by amidase: NTU39_17955, NTU39_19405.
* Benzoyl-CoA <=> Benzoate. ATP + Benzoate + CoA <=> AMP + Diphosphate + Benzoyl-CoA (R01422, EC 6.2.1.25). Catalysed by benzoate-CoA ligase: NTU39_18915.
* 4-Hydroxybenzoyl-CoA <=> 4-Hydroxybenzoate. 4-Hydroxybenzoyl-CoA + H2O <=> 4-Hydroxybenzoate + CoA (R01301, EC 3.1.2.23). Catalysed by 4-hydroxybenzoyl-CoA thioesterase: NTU39_18155.
* Phenylacetyl-CoA <=> Phenylacetic acid. Phenylacetyl-CoA + H2O <=> Phenylacetic acid + CoA (R09840, EC 3.1.2.-). Catalysed by acyl-CoA thioesterase: paaI (NTU39_24050).
* 3-Oxoadipyl-CoA <=> 3-Oxoadipate. Succinyl-CoA + 3-Oxoadipate <=> Succinate + 3-Oxoadipyl-CoA (R02990, EC 2.8.3.6). Catalysed by 3-oxoadipate CoA-transferase, alpha subunit: NTU39_04105; 3-oxoadipate CoA-transferase, beta subunit: NTU39_04100.
* L-Formylkynurenine <=> Formylanthranilate. L-Formylkynurenine + H2O <=> Formylanthranilate + L-Alanine (R03936, EC 3.7.1.3). Catalysed by kynureninase: kynU.
* Formylanthranilate <=> Anthranilate. Formylanthranilate + H2O <=> Formate + Anthranilate (R00988, EC 3.5.1.9). Catalysed by arylformamidase: NTU39_09360, NTU39_18765; arylformamidase: kynB.
* Anthranilate <=> L-Kynurenine. L-Kynurenine + H2O <=> Anthranilate + L-Alanine (R00987, EC 3.7.1.3). Catalysed by kynureninase: kynU.
* 3-Hydroxyanthranilate <=> Cinnavalininate. 2 3-Hydroxyanthranilate + 4 Oxygen <=> Cinnavalininate + 2 Superoxide + 2 Hydrogen peroxide + 2 H+ (R02670, EC 1.11.1.6). Catalysed by catalase: NTU39_02050, NTU39_05165, NTU39_17125.
* Nicotinate D-ribonucleotide <=> Nicotinate. Nicotinate D-ribonucleotide + Diphosphate + ADP + Orthophosphate <=> Nicotinate + 5-Phospho-alpha-D-ribose 1-diphosphate + ATP + H2O + H+ (R01724, EC 6.3.4.21). Catalysed by nicotinate phosphoribosyltransferase: pncB (NTU39_22450).
* Nicotinate <=> Nicotinamide. Nicotinamide + H2O <=> Nicotinate + Ammonia (R01268, EC 3.5.1.19). Catalysed by nicotinamidase/pyrazinamidase: pncA (NTU39_15350).
* Nicotinate D-ribonucleotide <=> Nicotinate D-ribonucleoside. Nicotinate D-ribonucleotide + H2O <=> Nicotinate D-ribonucleoside + Orthophosphate (R03346, EC 3.1.3.5). Catalysed by 5'-nucleotidase: NTU39_04635; 5'/3'-nucleotidase: surE.
* NAD+ <=> NADP+. ATP + NAD+ <=> ADP + NADP+ (R00104, EC 2.7.1.23). Catalysed by NAD+ kinase: NTU39_21490.
* NAD+ <=> NADP+. NADPH + NAD+ + H+ <=> NADP+ + NADH + H+ (R13176, EC 7.1.1.1). Catalysed by proton-translocating NAD(P)+ transhydrogenase subunit alpha: NTU39_04955, NTU39_04960, NTU39_08900, NTU39_08905; proton-translocating NAD(P)+ transhydrogenase subunit beta: NTU39_04950, NTU39_08910.
* dGDP <=> dGTP. dGTP + Pyruvate <=> dGDP + Phosphoenolpyruvate (R01858, EC 2.7.1.40). Catalysed by pyruvate kinase: pyk.
* dGDP <=> dGMP. ATP + dGMP <=> ADP + dGDP (R02090, EC 2.7.4.8). Catalysed by guanylate kinase: gmk.
* dCDP <=> dCMP. ATP + dCMP <=> ADP + dCDP (R01665, EC 2.7.4.25). Catalysed by CMP/dCMP kinase: cmk.
* L-Alanine <=> Pyruvate. L-Alanine + NAD+ + H2O <=> Pyruvate + Ammonia + NADH + H+ (R00396, EC 1.4.1.1). Catalysed by alanine dehydrogenase: ald (NTU39_09590).
* L-Alanine <=> L-Aspartate. L-Aspartate <=> L-Alanine + CO2 (R00397, EC 4.1.1.12). Catalysed by aspartate 4-decarboxylase: NTU39_08800.
* L-Alanine <=> D-Alanine (R00401, EC 5.1.1.1). Catalysed by alanine racemase: alr (NTU39_12040).
* Formate <=> CO2. Formate + NAD+ <=> H+ + CO2 + NADH (R00519, EC 1.17.1.9). Catalysed by formate dehydrogenase: NTU39_04055; formate dehydrogenase major subunit: fdhF (NTU39_08830), fdnG (NTU39_09025), fdhF (NTU39_12600); formate dehydrogenase iron-sulfur subunit: NTU39_08835, fdxH (NTU39_09030), NTU39_12595; formate dehydrogenase subunit delta: NTU39_08825, NTU39_12610.
* Formyl-CoA <=> Oxalyl-CoA. Oxalyl-CoA <=> Formyl-CoA + CO2 (R01908, EC 4.1.1.8). Catalysed by oxalyl-CoA decarboxylase: oxc (NTU39_08865).
* Formyl-CoA + Oxalate <=> Oxalyl-CoA + Formate. Formyl-CoA + Oxalate <=> Formate + Oxalyl-CoA (R07290, EC 2.8.3.16). Catalysed by formyl-CoA transferase: frc (NTU39_08870), frc (NTU39_08880).
* 4-Guanidinobutanamide <=> 4-Guanidinobutanoate. 4-Guanidinobutanamide + H2O <=> 4-Guanidinobutanoate + Ammonia (R03180, EC 3.5.1.4). Catalysed by amidase: NTU39_17955, NTU39_19405.
* L-Arginine <=> D-Arginine (R00567, EC 5.1.1.10). Catalysed by amino-acid racemase: NTU39_07920.
* D-Arginine <=> 5-Guanidino-2-oxopentanoate. D-Arginine + H2O + Oxygen <=> 5-Guanidino-2-oxopentanoate + Ammonia + Hydrogen peroxide (R02923, EC 1.4.3.3). Catalysed by D-amino-acid oxidase: NTU39_03040.
* D-Arginine <=> 5-Guanidino-2-oxopentanoate. D-Arginine + 2-Oxo acid <=> 5-Guanidino-2-oxopentanoate + D-Amino acid (R02924, EC 2.6.1.21). Catalysed by D-alanine transaminase: NTU39_02710.
* Indole <=> L-Tryptophan. L-Serine + Indole <=> L-Tryptophan + H2O (R00674, EC 4.2.1.20). Catalysed by tryptophan synthase alpha chain: trpA; tryptophan synthase beta chain: trpB.
* Pyridoxal phosphate <=> Pyridoxamine phosphate. Pyridoxamine phosphate + H2O + Oxygen <=> Pyridoxal phosphate + Ammonia + Hydrogen peroxide (R00277, EC 1.4.3.5). Catalysed by pyridoxamine 5'-phosphate oxidase: pdxH.
* Pyridoxamine phosphate <=> Pyridoxamine. ATP + Pyridoxamine <=> ADP + Pyridoxamine phosphate (R02493, EC 2.7.1.35). Catalysed by pyridoxine kinase: pdxY.
* D-Glucono-1,5-lactone <=> beta-D-Glucose. beta-D-Glucose + NAD+ <=> D-Glucono-1,5-lactone + NADH + H+ (R01520, EC 1.1.1.47). Catalysed by glucose 1-dehydrogenase: NTU39_18130.
* D-Glucono-1,5-lactone <=> beta-D-Glucose. beta-D-Glucose + NADP+ <=> D-Glucono-1,5-lactone + NADPH + H+ (R01521, EC 1.1.1.47). Catalysed by glucose 1-dehydrogenase: NTU39_18130.
* D-Gluconic acid <=> 6-Phospho-D-gluconate. ATP + D-Gluconic acid <=> ADP + 6-Phospho-D-gluconate (R01737, EC 2.7.1.12). Catalysed by gluconokinase: NTU39_04930.
* Tryptamine <=> Indole-3-acetaldehyde. Tryptamine + H2O + Oxygen <=> Indole-3-acetaldehyde + Ammonia + Hydrogen peroxide (R02173, EC 1.4.3.4). Catalysed by monoamine oxidase: NTU39_07685.
* Thymine <=> Thymidine. Thymidine + Orthophosphate <=> Thymine + 2-Deoxy-D-ribose 1-phosphate (R01570, EC 2.4.2.2, 2.4.2.4). Catalysed by thymidine phosphorylase: NTU39_13645; purine/pyrimidine-nucleoside phosphorylase: NTU39_21240.
* dTTP <=> dTMP. dTTP + H2O <=> dTMP + Diphosphate (R11323, EC 3.6.1.-). Catalysed by nucleoside triphosphate pyrophosphatase: NTU39_20575.
* Thymidine <=> dTMP. dTMP + H2O <=> Thymidine + Orthophosphate (R01569, EC 3.1.3.5). Catalysed by 5'-nucleotidase: NTU39_04635; 5'/3'-nucleotidase: surE.
* Toluene <=> 4-Cresol. Toluene + NADH + H+ + Oxygen <=> 4-Cresol + NAD+ + H2O (R05666, EC 1.14.13.236). Catalysed by toluene monooxygenase system protein A: NTU39_08980, NTU39_10785; toluene monooxygenase system protein B: NTU39_08985, NTU39_10790; toluene monooxygenase system protein D: NTU39_08995; toluene monooxygenase system protein E: NTU39_09000, NTU39_10795.
* 7,8-Diaminononanoate <=> 8-Amino-7-(carboxyamino)nonanoate. 7,8-Diaminononanoate + CO2 <=> 8-Amino-7-(carboxyamino)nonanoate (R12933, EC 6.3.3.3). Catalysed by dethiobiotin synthetase: bioD.
* 3-Hydroxypimeloyl-CoA <=> 3-Oxopimeloyl-CoA. 3-Hydroxypimeloyl-CoA + NAD+ <=> 3-Oxopimeloyl-CoA + NADH + H+ (R05305, EC 1.1.1.35). Catalysed by 3-hydroxyacyl-CoA dehydrogenase: NTU39_04750, NTU39_15355.
* 3-Oxopimeloyl-CoA <=> Glutaryl-CoA. 3-Oxopimeloyl-CoA + CoA <=> Glutaryl-CoA + Acetyl-CoA (R05586, EC 2.3.1.16). Catalysed by acetyl-CoA acyltransferase: NTU39_04755, NTU39_13775.
* Biotin <=> Biotinyl-5'-AMP. ATP + Biotin <=> Diphosphate + Biotinyl-5'-AMP (R01074, EC 6.3.4.15). Catalysed by BirA family transcriptional regulator, biotin operon repressor / biotin---[acetyl-CoA-carboxylase] ligase: NTU39_02660.
* Biotinyl-5'-AMP <=> Holo-[carboxylase]. Biotinyl-5'-AMP + Apo-[carboxylase] <=> AMP + Holo-[carboxylase] (R05145, EC 6.3.4.15). Catalysed by BirA family transcriptional regulator, biotin operon repressor / biotin---[acetyl-CoA-carboxylase] ligase: NTU39_02660.
* (S)-Allantoin <=> (R)(-)-Allantoin (R03925, EC 5.1.99.3). Catalysed by allantoin racemase: NTU39_14635.
* (S)-Ureidoglycine <=> (S)-Ureidoglycolate. (S)-Ureidoglycine + H2O <=> (S)-Ureidoglycolate + Ammonia (R05554, EC 3.5.3.26). Catalysed by (S)-ureidoglycine aminohydrolase: NTU39_14600.
* (S)-Ureidoglycolate <=> Urea. (S)-Ureidoglycolate <=> Glyoxylate + Urea (R00776, EC 4.3.2.3). Catalysed by ureidoglycolate lyase: NTU39_12360, NTU39_18145.
* Urea <=> HCO3-. Urea + 2 H2O <=> HCO3- + 2 Ammonia (R13420, EC 3.5.1.5). Catalysed by urease subunit alpha: ureC (NTU39_01795); urease subunit beta: NTU39_01800; urease subunit gamma: NTU39_01810.
* HCO3- <=> CO2. HCO3- + H+ <=> CO2 + H2O (R10092, EC 4.2.1.1). Catalysed by carbonic anhydrase: can (NTU39_02480), NTU39_02785, NTU39_13195.
* Tetrahydrobiopterin <=> 4a-Hydroxytetrahydrobiopterin. L-Phenylalanine + Tetrahydrobiopterin + Oxygen <=> L-Tyrosine + 4a-Hydroxytetrahydrobiopterin (R07211, EC 1.14.16.1). Catalysed by phenylalanine-4-hydroxylase: phhA.
* 4a-Hydroxytetrahydrobiopterin <=> Dihydrobiopterin. 4a-Hydroxytetrahydrobiopterin <=> Dihydrobiopterin + H2O (R04734, EC 4.2.1.96). Catalysed by 4a-hydroxytetrahydrobiopterin dehydratase: NTU39_26760.
* Tetrahydrobiopterin <=> 7,8-Dihydrobiopterin. Tetrahydrobiopterin + NADP+ <=> 7,8-Dihydrobiopterin + NADPH + H+ (R11765, EC 1.5.1.3). Catalysed by dihydrofolate reductase: NTU39_09720.
* O-Acetyl-L-serine <=> S-Sulfo-L-cysteine. O-Acetyl-L-serine + Thiosulfate <=> S-Sulfo-L-cysteine + Acetate (R03132, EC 2.5.1.144). Catalysed by S-sulfo-L-cysteine synthase (O-acetyl-L-serine-dependent): cysM (NTU39_07295).
* Naringenin <=> Naringenin 7-O-beta-D-glucoside. Naringenin 7-O-beta-D-glucoside + H2O <=> Naringenin + beta-D-Glucose (R13081, EC 3.2.1.21). Catalysed by beta-glucosidase: bglX.
* Tyramine <=> 4-Hydroxyphenylacetaldehyde. Tyramine + H2O + Oxygen <=> 4-Hydroxyphenylacetaldehyde + Ammonia + Hydrogen peroxide (R02382, EC 1.4.3.4). Catalysed by monoamine oxidase: NTU39_07685.
* (S)-4-Hydroxymandelonitrile <=> Dhurrin. Dhurrin + H2O <=> (S)-4-Hydroxymandelonitrile + beta-D-Glucose (R10035, EC 3.2.1.21). Catalysed by beta-glucosidase: bglX.
* Reduced FMN <=> FMN. Reduced FMN + NADP+ <=> FMN + NADPH + H+ (R05706, EC 1.5.1.38). Catalysed by FMN reductase: ssuE.
* Reduced FMN <=> Prenylated FMNH2. Dimethylallyl phosphate + Reduced FMN <=> Prenylated FMNH2 + Orthophosphate (R11225, EC 2.5.1.129). Catalysed by flavin prenyltransferase: NTU39_24310.
* 2-Hydroxyhepta-2,4-dienedioate <=> 2,4-Dihydroxyhept-2-enedioate. 2-Hydroxyhepta-2,4-dienedioate + H2O <=> 2,4-Dihydroxyhept-2-enedioate (R06897, EC 4.2.1.-). Catalysed by 2-oxo-hept-3-ene-1,7-dioate hydratase: hpaH (NTU39_25235).
* 2-Oxohept-3-enedioate <=> 2,4-Dihydroxyhept-2-enedioate. 2-Oxohept-3-enedioate + H2O <=> 2,4-Dihydroxyhept-2-enedioate (R04132, EC 4.2.1.-). Catalysed by 2-oxo-hept-3-ene-1,7-dioate hydratase: hpaH.
* S-(Hydroxymethyl)glutathione <=> S-Formylglutathione. S-(Hydroxymethyl)glutathione + NAD+ <=> S-Formylglutathione + NADH + H+ (R06983, EC 1.1.1.284). Catalysed by S-(hydroxymethyl)glutathione dehydrogenase / alcohol dehydrogenase: NTU39_22690.
* S-Formylglutathione <=> Formate. S-Formylglutathione + H2O <=> Formate + Glutathione (R00527, EC 3.1.2.12). Catalysed by S-formylglutathione hydrolase: fghA (NTU39_11315).
* D-Galacturonate <=> D-Galactaro-1,5-lactone. D-Galacturonate + NAD+ <=> D-Galactaro-1,5-lactone + NADH + H+ (R10841, EC 1.1.1.203). Catalysed by uronate dehydrogenase: NTU39_24840.
* Molybdoenzyme molybdenum cofactor <=> Guanylyl molybdenum cofactor. Molybdoenzyme molybdenum cofactor + GTP <=> Guanylyl molybdenum cofactor + Diphosphate (R11581, EC 2.7.7.77). Catalysed by molybdenum cofactor guanylyltransferase: mobA (NTU39_22410).
* Molybdoenzyme molybdenum cofactor <=> Cytidylyl molybdenum cofactor. Molybdoenzyme molybdenum cofactor + CTP <=> Cytidylyl molybdenum cofactor + Diphosphate (R11582, EC 2.7.7.76). Catalysed by molybdenum cofactor cytidylyltransferase: NTU39_04645.
* Dopamine <=> 3,4-Dihydroxyphenylacetaldehyde. Dopamine + H2O + Oxygen <=> 3,4-Dihydroxyphenylacetaldehyde + Ammonia + Hydrogen peroxide (R04300, EC 1.4.3.4). Catalysed by monoamine oxidase: NTU39_07685.
* 3-Methoxytyramine <=> 3-Methoxy-4-hydroxyphenylacetaldehyde. 3-Methoxytyramine + H2O + Oxygen <=> 3-Methoxy-4-hydroxyphenylacetaldehyde + Hydrogen peroxide + Ammonia (R04890, EC 1.4.3.4). Catalysed by monoamine oxidase: NTU39_07685.
* 5-Oxoproline <=> L-Glutamate. ATP + 5-Oxoproline + 2 H2O <=> ADP + Orthophosphate + L-Glutamate (R00251, EC 3.5.2.9). Catalysed by 5-oxoprolinase (ATP-hydrolysing): NTU39_25615; 5-oxoprolinase (ATP-hydrolysing) subunit A: pxpA (NTU39_01895); 5-oxoprolinase (ATP-hydrolysing) subunit B: pxpB (NTU39_01905); 5-oxoprolinase (ATP-hydrolysing) subunit C: NTU39_01900.
* Propanoate <=> Propanoyl-CoA. ATP + Propanoate + CoA <=> AMP + Diphosphate + Propanoyl-CoA (R00925, EC 6.2.1.1, 6.2.1.17). Catalysed by acetyl-CoA synthetase: acs, NTU39_08665, NTU39_16100, NTU39_16780; propionyl-CoA synthetase: NTU39_18245.
* myo-Inositol 4-phosphate <=> myo-Inositol. myo-Inositol 4-phosphate + H2O <=> myo-Inositol + Orthophosphate (R01186, EC 3.1.3.25). Catalysed by myo-inositol-1(or 4)-monophosphatase: NTU39_09315, NTU39_10710, NTU39_13910.
* Agmatine <=> N-Carbamoylputrescine. Agmatine + H2O <=> N-Carbamoylputrescine + Ammonia (R01416, EC 3.5.3.12). Catalysed by agmatine deiminase: NTU39_01120.
* 4-Aminobutyraldehyde <=> 4-Aminobutanoate. 4-Aminobutyraldehyde + NADP+ + H2O <=> 4-Aminobutanoate + NADPH + H+ (R01986, EC 1.2.1.3). Catalysed by aldehyde dehydrogenase (NAD+): NTU39_05995, NTU39_07560, NTU39_12445, NTU39_18820.
* 4-Aminobutyraldehyde <=> 4-Aminobutanoate. 4-Aminobutyraldehyde + NAD+ + H2O <=> 4-Aminobutanoate + NADH + H+ (R02549, EC 1.2.1.3). Catalysed by aldehyde dehydrogenase (NAD+): NTU39_05995, NTU39_07560, NTU39_12445, NTU39_18820.
* 5-Hydroxy-N-formylkynurenine <=> 5-Hydroxykynurenine. 5-Hydroxy-N-formylkynurenine + H2O <=> 5-Hydroxykynurenine + Formate (R04911, EC 3.5.1.9). Catalysed by arylformamidase: NTU39_09360, NTU39_18765; arylformamidase: kynB.
* L-Noradrenaline <=> 3,4-Dihydroxymandelaldehyde. L-Noradrenaline + H2O + Oxygen <=> 3,4-Dihydroxymandelaldehyde + Ammonia + Hydrogen peroxide (R02532, EC 1.4.3.4). Catalysed by monoamine oxidase: NTU39_07685.
* 3,4-Dihydroxymandelaldehyde <=> L-Adrenaline. L-Adrenaline + H2O + Oxygen <=> 3,4-Dihydroxymandelaldehyde + Methylamine + Hydrogen peroxide (R02919, EC 1.4.3.4). Catalysed by monoamine oxidase: NTU39_07685.
* L-Metanephrine <=> 3-Methoxy-4-hydroxyphenylglycolaldehyde. L-Metanephrine + H2O + Oxygen <=> 3-Methoxy-4-hydroxyphenylglycolaldehyde + Hydrogen peroxide + Methylamine (R04894, EC 1.4.3.4). Catalysed by monoamine oxidase: NTU39_07685.
* 3,4-Dihydroxymandelaldehyde <=> 3,4-Dihydroxyphenylethyleneglycol. 3,4-Dihydroxyphenylethyleneglycol + NAD+ <=> 3,4-Dihydroxymandelaldehyde + NADH + H+ (R04880, EC 1.1.1.1). Catalysed by S-(hydroxymethyl)glutathione dehydrogenase / alcohol dehydrogenase: NTU39_22690; alcohol dehydrogenase, propanol-preferring: NTU39_13670; alcohol dehydrogenase: yiaY (NTU39_24520).
* L-Normetanephrine <=> 3-Methoxy-4-hydroxyphenylglycolaldehyde. L-Normetanephrine + H2O + Oxygen <=> 3-Methoxy-4-hydroxyphenylglycolaldehyde + Ammonia + Hydrogen peroxide (R04893, EC 1.4.3.4). Catalysed by monoamine oxidase: NTU39_07685.
* Creatinine <=> N-Methylhydantoin. Creatinine + H2O <=> N-Methylhydantoin + Ammonia (R02922, EC 3.5.4.21). Catalysed by cytosine/creatinine deaminase: NTU39_14620.
* N-Methylhydantoin <=> N-Carbamoylsarcosine. ATP + N-Methylhydantoin + 2 H2O <=> ADP + Orthophosphate + N-Carbamoylsarcosine (R03187, EC 3.5.2.14). Catalysed by N-methylhydantoinase A: NTU39_17705; N-methylhydantoinase B: NTU39_17710.
* L-Glutamate 5-semialdehyde <=> L-Glutamate. L-Glutamate 5-semialdehyde + NAD+ + H2O <=> L-Glutamate + NADH + H+ (R00245, EC 1.2.1.88). Catalysed by RHH-type transcriptional regulator, proline utilization regulon repressor / proline dehydrogenase / delta 1-pyrroline-5-carboxylate dehydrogenase: putA.
* Parapyruvate <=> Pyruvate. Parapyruvate <=> 2 Pyruvate (R00008, EC 4.1.3.17). Catalysed by 4-hydroxy-4-methyl-2-oxoglutarate aldolase: NTU39_01640, NTU39_07715, NTU39_07720, NTU39_07725.
* sn-Glycerol 3-phosphate <=> Glycerone phosphate. sn-Glycerol 3-phosphate + NAD+ <=> Glycerone phosphate + NADH + H+ (R00842, EC 1.1.1.94). Catalysed by glycerol-3-phosphate dehydrogenase (NAD(P)+): NTU39_02985.
* sn-Glycerol 3-phosphate <=> Glycerone phosphate. sn-Glycerol 3-phosphate + NADP+ <=> Glycerone phosphate + NADPH + H+ (R00844, EC 1.1.1.94). Catalysed by glycerol-3-phosphate dehydrogenase (NAD(P)+): NTU39_02985.
* sn-Glycerol 3-phosphate <=> Glycerol. ATP + Glycerol <=> ADP + sn-Glycerol 3-phosphate (R00847, EC 2.7.1.30). Catalysed by glycerol kinase: glpK (NTU39_17280).
* sn-Glycerol 3-phosphate <=> Glycerone phosphate. sn-Glycerol 3-phosphate + FAD <=> Glycerone phosphate + FADH2 (R00848, EC 1.1.5.3). Catalysed by glycerol-3-phosphate dehydrogenase: glpD (NTU39_17285).
* sn-Glycerol 3-phosphate <=> 1-Acyl-sn-glycerol 3-phosphate. Acyl phosphate + sn-Glycerol 3-phosphate <=> 1-Acyl-sn-glycerol 3-phosphate + Orthophosphate (R12241, EC 2.3.1.275). Catalysed by acyl phosphate:glycerol-3-phosphate acyltransferase: plsY (NTU39_21260).
* cis-4-Hydroxy-D-proline <=> 1-Pyrroline-4-hydroxy-2-carboxylate. cis-4-Hydroxy-D-proline + Oxygen <=> 1-Pyrroline-4-hydroxy-2-carboxylate + Hydrogen peroxide (R04221, EC 1.4.3.3). Catalysed by D-amino-acid oxidase: NTU39_03040.
* Phytic acid <=> Inositol 1,2,3,5,6-pentakisphosphate. Phytic acid + H2O <=> Inositol 1,2,3,5,6-pentakisphosphate + Orthophosphate (R03372, EC 3.1.3.26). Catalysed by 4-phytase / acid phosphatase: NTU39_04140.
* Phosphatidylethanolamine <=> Phosphatidate. Phosphatidylethanolamine + H2O <=> Ethanolamine + Phosphatidate (R02051, EC 3.1.4.4). Catalysed by phospholipase D1/2: NTU39_14750.
* CDP-diacylglycerol <=> Phosphatidylglycerophosphate. CDP-diacylglycerol + sn-Glycerol 3-phosphate <=> CMP + Phosphatidylglycerophosphate (R01801, EC 2.7.8.5). Catalysed by CDP-diacylglycerol---glycerol-3-phosphate 3-phosphatidyltransferase: pgsA (NTU39_22235).
* Phosphatidylglycerophosphate <=> Phosphatidylglycerol. Phosphatidylglycerophosphate + H2O <=> Phosphatidylglycerol + Orthophosphate (R02029, EC 3.1.3.27). Catalysed by phosphatidylglycerophosphatase A: NTU39_23605.
* Cardiolipin <=> Phosphatidylglycerol. 2 Phosphatidylglycerol <=> Cardiolipin + Glycerol (R07390, EC 2.7.8.-). Catalysed by cardiolipin synthase A/B: clsB (NTU39_04735), cls (NTU39_12060).
* Cardiolipin <=> Phosphatidylglycerol. Phosphatidylglycerol + Phosphatidylethanolamine <=> Cardiolipin + Ethanolamine (R11062, EC 2.7.8.-). Catalysed by cardiolipin synthase C: NTU39_25350.
* D-Glucose 6-phosphate <=> D-Glucose. ATP + D-Glucose <=> ADP + D-Glucose 6-phosphate (R00299, EC 2.7.1.2). Catalysed by glucokinase: NTU39_06800.
* D-Glucose 6-phosphate <=> D-Fructose 6-phosphate (R00771, EC 5.3.1.9). Catalysed by glucose-6-phosphate isomerase: pgi.
* D-Ornithine <=> 5-Amino-2-oxopentanoic acid. D-Ornithine + H2O + Oxygen <=> 5-Amino-2-oxopentanoic acid + Ammonia + Hydrogen peroxide (R02457, EC 1.4.3.3). Catalysed by D-amino-acid oxidase: NTU39_03040.
* D-Ornithine <=> 5-Amino-2-oxopentanoic acid. D-Ornithine + 2-Oxo acid <=> 5-Amino-2-oxopentanoic acid + D-Amino acid (R02459, EC 2.6.1.21). Catalysed by D-alanine transaminase: NTU39_02710.
